One subsystem of reconC (resendislab/Modeling_Heterogeneity_Cancer_Metabolism_MICOM), a genome-scale metabolic model of Homo sapiens: 8 reactions and 23 genes.

1. inositol oxygenase, EC 1.13.99.1
   dioxygen + myo-inositol → water + proton + D-glucuronate  (cytoplasm)
   Genes: MIOX [HGNC:14522]
   Evidence: PMID 15504367

2. phosphatidylinositol-5-phosphate 3-kinase
   ATP(4-) + 1-phosphatidyl-1D-myo-inositol 5-phosphate(3-) → ADP(3-) + proton + 1-phosphatidyl-1D-myo-inositol 3,5-bisphosphate(5-)  (cytoplasm)
   Genes: (PIK3R1 [HGNC:8979] and PIK3CB [HGNC:8976]) or (PIK3R5 [HGNC:30035] and PIK3CG [HGNC:8978]) or (PIK3R1 [HGNC:8979] and PIK3CA [HGNC:8975]) or (PIK3CD [HGNC:8977] and PIK3R1 [HGNC:8979]) or PIK3C2B [HGNC:8972] or PIK3C2A [HGNC:8971] or (PIK3CD [HGNC:8977] and PIK3R2 [HGNC:8980]) or (PIK3R1 [HGNC:8979] and PIK3CD [HGNC:8977]) or (PIK3R2 [HGNC:8980] and PIK3CB [HGNC:8976]) or (PIK3CA [HGNC:8975] and PIK3R1 [HGNC:8979]) or PIK3C2G [HGNC:8973] or (PIK3CA [HGNC:8975] and PIK3R3 [HGNC:8981]) or (PIK3CB [HGNC:8976] and PIK3R1 [HGNC:8979]) or (HCST [HGNC:16977] and PIK3CG [HGNC:8978]) or (PIK3CB [HGNC:8976] and PIK3R3 [HGNC:8981]) or (PIK3CD [HGNC:8977] and PIK3R1 [HGNC:8979]) or (PIK3R2 [HGNC:8980] and PIK3CA [HGNC:8975]) or PIK3C3 [HGNC:8974] or (PIK3CD [HGNC:8977] and PIK3R3 [HGNC:8981]) or (PIK3CB [HGNC:8976] and PIK3R1 [HGNC:8979]) or (PIK3CA [HGNC:8975] and PIK3R1 [HGNC:8979])
   Evidence: PMID 10358929

3. phosphatidylinositol-3,4,5-trisphosphate 3-phosphatase, EC 3.1.3.67
   water + 1-phosphatidyl-1D-myo-inositol 3,4,5-trisphosphate(7-) + 5 proton → hydrogenphosphate + 1-phosphatidyl-1D-myo-inositol 4,5-bisphosphate  (cytoplasm)
   Genes: PTEN [HGNC:9588]
   Evidence: PMID 11463863

4. phosphatidylinositol-4,5-bisphosphate 5-phosphatase, EC 3.1.3.36
   water + 1-phosphatidyl-1D-myo-inositol 4,5-bisphosphate → hydrogenphosphate + 1-phosphatidyl-1D-myo-inositol 4-phosphate(3-) + 5 proton  (cytoplasm)
   Genes: SYNJ1 [HGNC:11503] or SYNJ2 [HGNC:11504] or INPP5E [HGNC:21474] or INPP5B [HGNC:6077] or OCRL [HGNC:8108]
   Evidence: PMID 10764818, 12915445, 7721860, 7761412

5. phosphatidylinositol 4-phosphate 3-kinase, EC 2.7.1.68
   ATP(4-) + 1-phosphatidyl-1D-myo-inositol 4-phosphate(3-) → ADP(3-) + proton + 1-phosphatidyl-1D-myo-inositol 3,4-bisphosphate(5-)  (cytoplasm)
   Genes: (HCST [HGNC:16977] and PIK3CG [HGNC:8978]) or (PIK3R5 [HGNC:30035] and PIK3CG [HGNC:8978]) or PIK3C2A [HGNC:8971] or PIK3C2B [HGNC:8972] or PIK3C2G [HGNC:8973] or (PIK3CA [HGNC:8975] and PIK3R1 [HGNC:8979]) or (PIK3CA [HGNC:8975] and PIK3R2 [HGNC:8980]) or (PIK3CA [HGNC:8975] and PIK3R3 [HGNC:8981]) or (PIK3CB [HGNC:8976] and PIK3R1 [HGNC:8979]) or (PIK3CB [HGNC:8976] and PIK3R2 [HGNC:8980]) or (PIK3CB [HGNC:8976] and PIK3R3 [HGNC:8981]) or (PIK3CD [HGNC:8977] and PIK3R1 [HGNC:8979]) or (PIK3CD [HGNC:8977] and PIK3R2 [HGNC:8980]) or (PIK3CD [HGNC:8977] and PIK3R3 [HGNC:8981])
   Evidence: PMID 7624799, 7713498, 8246984, 9113989, 9337861, 9830063, 9878262
   Note: NCD Notice that contrary to some standards in texts, KEGG, etc, the Rtotal group accounts for the whole fatty acyl CoA (so the CHO only accounts for the core backbone), manner in which Rtotal was produced accounts for O and H balances. Formation of the Rtotal group (rxn flux)accounted for mass balance for CoA NJ changed EC from 2.7.1.149 (pail5p) to 2.7.1.68 (pail4p) - NCD

6. phosphatidylinositol 3,4-bisphosphate 5-kinase
   ATP(4-) + 1-phosphatidyl-1D-myo-inositol 3,4-bisphosphate(5-) → ADP(3-) + proton + 1-phosphatidyl-1D-myo-inositol 3,4,5-trisphosphate(7-)  (cytoplasm)
   Genes: PIP5K1A [HGNC:8994] or PIP5K1B [HGNC:8995] or PIP5K1C [HGNC:8996]
   Evidence: PMID 10358929, 1850246, 1851250, 2174884, 8042983

7. phosphatidylinositol-4-phosphate 4-phosphatase
   water + 1-phosphatidyl-1D-myo-inositol 4-phosphate(3-) → hydrogenphosphate + 1-phosphatidyl-1D-myo-inositol(1-)  (cytoplasm)
   Evidence: PMID 2425833

8. phosphatidylinositol 3-kinase, EC 2.7.1.137
   ATP(4-) + 1-phosphatidyl-1D-myo-inositol(1-) → ADP(3-) + proton + 1-phosphatidyl-1D-myo-inositol 3-phosphate(3-)  (cytoplasm)
   Genes: (HCST [HGNC:16977] and PIK3CG [HGNC:8978]) or (PIK3R5 [HGNC:30035] and PIK3CG [HGNC:8978]) or PIK3C2A [HGNC:8971] or PIK3C2B [HGNC:8972] or PIK3C2G [HGNC:8973] or PIK3C3 [HGNC:8974] or (PIK3CA [HGNC:8975] and PIK3R1 [HGNC:8979]) or (PIK3CA [HGNC:8975] and PIK3R2 [HGNC:8980]) or (PIK3CA [HGNC:8975] and PIK3R3 [HGNC:8981]) or (PIK3CB [HGNC:8976] and PIK3R1 [HGNC:8979]) or (PIK3CB [HGNC:8976] and PIK3R2 [HGNC:8980]) or (PIK3CB [HGNC:8976] and PIK3R3 [HGNC:8981]) or (PIK3CD [HGNC:8977] and PIK3R1 [HGNC:8979]) or (PIK3CD [HGNC:8977] and PIK3R2 [HGNC:8980]) or (PIK3CD [HGNC:8977] and PIK3R3 [HGNC:8981])
   Evidence: PMID 7624799, 7628435, 7713498, 8246984, 9113989, 9337861, 9830063, 9878262

Subsystem: Inositol phosphate metabolism